One subsystem of 382_genome (pavan-kumar-s/community_modelling), a genome-scale metabolic model of an organism or community that the file does not name: 17 reactions and 8 genes.

1. Ethanol:NAD+ oxidoreductase, EC 1.1.1.1
   NAD + Ethanol <=> H+ + NADH + Acetaldehyde  (cytosol)
   Genes: NODE_1_81188_80187
   KEGG R00754; MetaNetX MNXR95725

2. Glycerol:NAD+ oxidoreductase, EC 1.1.1.1
   NAD + Glycerol <=> H+ + NADH + D-Glyceraldehyde  (cytosol)
   Genes: NODE_1_81188_80187 or NODE_1_350807_349956 or NODE_1_3610190_3609360 or NODE_1_1691403_1692242
   KEGG R01036; MetaNetX MNXR95709

3. Retinol:NAD+ oxidoreductase, EC 1.1.1.105
   NAD + Retinol <=> H+ + NADH + Retinal  (cytosol)
   Genes: NODE_1_3810557_3809751 or NODE_1_81188_80187
   KEGG R02124; MetaNetX MNXR103439

4. Propane-1,3-diol:NAD+ 1-oxidoreductase, EC 1.1.1.1
   H+ + NADH + Propanal <=> NAD + Optal  (cytosol)
   Genes: NODE_1_81188_80187 or NODE_1_2307290_2306157 or NODE_1_1412521_1411376 or NODE_1_1089688_1088564
   KEGG R02377; MetaNetX MNXR95727

5. Phenylethylalcohol:NAD+ oxidoreductase, EC 1.1.1.1
   NAD + 2-phenylethanol <=> H+ + NADH + alpha-Tolualdehyde  (cytosol)
   Genes: NODE_1_81188_80187
   KEGG R02611; MetaNetX MNXR95722

6. 4-Hydroxyphenylethanol:NAD+ oxidoreductase, EC 1.1.1.1
   NAD + Tyrosol <=> H+ + NADH + 4-Hydroxyphenylacetaldehyde  (cytosol)
   Genes: NODE_1_81188_80187
   KEGG R04304; MetaNetX MNXR108795

7. rxn03282, EC 1.1.1.1
   NAD + 5beta-Cholestane-3alpha,7alpha,26-triol <=> H+ + NADH + 3alpha,7alpha-Dihydroxy-5beta-cholestan-26-al  (cytosol)
   Genes: NODE_1_81188_80187
   KEGG R04805; MetaNetX MNXR109129

8. 3,4-Dihydroxyphenylethyleneglycol:NAD+ oxidoreductase, EC 1.1.1.1
   NAD + 3,4-Dihydroxyphenylethyleneglycol <=> H+ + NADH + 3,4-Dihydroxymandelaldehyde  (cytosol)
   Genes: NODE_1_81188_80187
   KEGG R04880; MetaNetX MNXR94833

9. 3-Methylbutanol:NAD(P) oxidoreductase, EC 1.1.1.1
   NAD + Isoamyl alcohol <=> H+ + NADH + 3-Methylbutanal  (cytosol)
   Genes: NODE_1_81188_80187
   MetaNetX MNXR95720

10. 1-hydroxymethylnaphthalene:NAD+ oxidoreductase, EC 1.1.1.1
   NAD + 1-Naphthalenemethanol <=> H+ + NADH + 1-Naphthaldehyde  (cytosol)
   Genes: NODE_1_81188_80187
   KEGG R06917; MetaNetX MNXR110642

11. (2-naphthyl)methanol:NAD+ oxidoreductase, EC 1.1.1.1
   NAD + (2-Naphthyl)methanol <=> H+ + NADH + 2-Naphthaldehyde  (cytosol)
   Genes: NODE_1_81188_80187
   KEGG R06927; MetaNetX MNXR110652

12. Trichloroethanol:NAD+ oxidoreductase, EC 1.1.1.1
   H+ + NADH + Chloral hydrate => H2O + NAD + Trichloroethanol  (cytosol)
   Genes: NODE_1_81188_80187
   KEGG R07105; MetaNetX MNXR110813

13. alcophosphamide:NAD+ oxidoreductase, EC 1.1.1.1
   H+ + NADH + Aldophosphamide <=> NAD + Alcophosphamide  (cytosol)
   Genes: NODE_1_81188_80187
   KEGG R08281; MetaNetX MNXR111836

14. 2-phenyl-1,3-propanediol monocarbamate:NAD+ oxidoreductase, EC 1.1.1.1
   NAD + 2-Phenyl-1,3-propanediol monocarbamate <=> H+ + NADH + 3-Carbamoyl-2-phenylpropionaldehyde  (cytosol)
   Genes: NODE_1_81188_80187
   KEGG R08306; MetaNetX MNXR111858

15. 4-hydroxy-5-phenyltetrahydro-1,3-oxazin-2-one:NAD+ oxidoreductase, EC 1.1.1.1
   NAD + 4-Hydroxy-5-phenyltetrahydro-1,3-oxazin-2-one <=> H+ + NADH + 5-Phenyl-1,3-oxazinane-2,4-dione  (cytosol)
   Genes: NODE_1_81188_80187
   KEGG R08310; MetaNetX MNXR111862

16. trans-3-Chloro-2-propene-1-ol:NAD+ oxidoreductase, EC 1.1.1.1
   NAD + trans-3-Chloro-2-propene-1-ol <=> H+ + NADH + 3-Chloroallyl aldehyde  (cytosol)
   Genes: NODE_1_81188_80187
   KEGG R05233; MetaNetX MNXR109409

17. cis-3-Chloro-2-propene-1-ol:NAD+ oxidoreductase, EC 1.1.1.1
   NAD + cis-3-Chloro-2-propene-1-ol <=> H+ + NADH + cis-3-Chloroallyl aldehyde  (cytosol)
   Genes: NODE_1_81188_80187
   KEGG R05234; MetaNetX MNXR109410

Genes: NODE_1_81188_80187, NODE_1_350807_349956, NODE_1_3610190_3609360, NODE_1_1691403_1692242, NODE_1_3810557_3809751, NODE_1_2307290_2306157, NODE_1_1412521_1411376, NODE_1_1089688_1088564

Subsystem: salidroside biosynthesis